One subsystem of AGORA2 Helicobacter pylori GAM250AFi, a genome-scale metabolic model of Helicobacter pylori GAM250AFi, version 2.01: 5 reactions and 8 genes.
Reactions are grouped by the subsystem they have in other AGORA2 strains.

- L-arginine + H2O → Ornithine + Urea in the cytoplasm. Arginase (EC 3.5.3.1), encoded by WP_025448449.1 or HMPREF1411_RS06065.
- L-arginine + Glycine ⇌ guanidinoacetic acid + Ornithine in the cytoplasm. Glycine Amidinotransferase, Cytosolic (EC 2.1.4.1), encoded by WP_001950121.1 or HMPREF1411_RS08860.
- H+ + Ornithine → CO2 + Putrescine in the cytoplasm. Ornithine Decarboxylase (EC 4.1.1.17), encoded by HMPREF1411_RS07525 or WP_001949923.1.
- S-Adenosylmethioninamine + Putrescine → 5-Methylthioadenosine + H+ + Spermidine in the cytoplasm. Spermidine Synthase (EC 2.5.1.16), encoded by WP_025448404.1 or HMPREF1411_RS06965.
- L-Glutamate 5-semialdehyde → 1-Pyrroline-5-carboxylate + H2O + H+ in the cytoplasm. L-Glutamate 5-Semialdehyde Dehydratase (Spontaneous), no gene assigned.

Subsystem: Urea cycle